Path2Models BMID000000141712: Benzoate degradation
Organism: Enterococcus faecium (strain Aus0004)
4 reactions and 4 genes.
The model assigns no subsystems; reactions are grouped by the KEGG pathway of their KEGG reaction, so a group may be only a fragment of its pathway. Arrows are two-way because the pipeline did not curate directions.

1. 4-Carboxymuconolactone carboxy-lyase, EC 4.1.1.44
   H(+) + 2-(carboxylatomethyl)-5-oxo-2,5-dihydro-2-furoate(2-) <=> CO(2) + 5-oxo-4,5-dihydro-2-furylacetate  (intracellular)
   Genes: EFAU004_01771

2. acetaldehyde:NAD+ oxidoreductase (CoA-acetylating), EC 1.2.1.10
   H(+) + NADH(2-) + acetyl-CoA(4-) <=> CoA + acetaldehyde + NAD(+)  (intracellular)
   Genes: EFAU004_00239

3. 4-hydroxy-2-oxopentanoate pyruvate-lyase (acetaldehyde-forming), EC 4.1.3.39
   pyruvate + acetaldehyde <=> 4-hydroxy-2-oxopentanoate  (intracellular)
   Genes: EFAU004_01964

4. R03966, EC 5.3.2.-, 5.3.2.6
   (3E)-2-oxohex-3-enedioate <=> (3E)-2-oxohex-3-enedioate  (intracellular)
   Genes: EFAU004_01302